Purine catabolism in Bifidobacterium ruminantium DSM 6489
Subsystem of AGORA 1.03 Bifidobacterium ruminantium DSM 6489, a genome-scale metabolic model of Bifidobacterium ruminantium DSM 6489. It holds 7 reactions and 9 genes.

reaction | equation | compartment | EC | gene rule | PMID
5aizc decarboxylase | 5-amino-1-(5-phospho-D-ribosyl)imidazole-4-carboxylate + proton → 5-amino-1-(5-phospho-D-ribosyl)imidazole + carbon dioxide | cytosol | - | (g.239970.CDS.990 and g.239970.CDS.167) or g.239970.CDS.990 or g.239970.CDS.167 | -
Adenosine Deaminase | Adenosine + Water + proton → Inosine + Ammonium | cytosol | 3.5.4.4 | g.239970.CDS.1672 | -
adenosine hydrolase | Adenosine + Water → Adenine + D-ribose | cytosol | 3.2.2.1, 3.2.2.7, 3.2.2.8 | g.239970.CDS.484 or g.239970.CDS.1493 | -
allantoinase | Allantoin + Water → allantoate + proton | cytosol | 3.5.2.5 | g.239970.CDS.963 | -
Guanine Deaminase | Guanine + Water + proton → Ammonium + Xanthine | cytosol | 3.5.4.3 | g.239970.CDS.1151 or g.239970.CDS.1672 | -
xanthine phosphoribosyltransferase | 5-Phospho-alpha-D-ribose 1-diphosphate + Xanthine → Diphosphate + Xanthosine 5-phosphate | cytosol | 2.4.2.22, 2.4.2.8 | g.239970.CDS.1692 or g.239970.CDS.474 | -
5-Nucleotidase (IMP) | Water + IMP → Inosine + hydrogenphosphate | cytosol | 3.1.3.5, 3.1.3.99 | - | -